# Biosynthesis of secondary metabolites - Vibrio chaetopteri (part 1 of 3)
KEGG pathway vck01110
Organism: Vibrio chaetopteri (Prokaryotes > Bacteria > other Gammaproteobacteria > Vibrio)
Projected from a reference pathway through KEGG orthologs, so not all of it need apply to this organism.
Class: Pathway map

Heme biosynthesis, plants and bacteria, glutamate => heme (module M00121, complete in this genome)
1. L-Glutamate <=> L-Glutamyl-tRNA(Glu). tRNA(Glu) + L-Glutamate + ATP <=> L-Glutamyl-tRNA(Glu) + Diphosphate + AMP (R05578, EC 6.1.1.17). Catalysed by glutamyl-tRNA synthetase: gltX (PG915_12940).
2. L-Glutamyl-tRNA(Glu) <=> (S)-4-Amino-5-oxopentanoate. L-Glutamyl-tRNA(Glu) + NADPH + H+ <=> (S)-4-Amino-5-oxopentanoate + tRNA(Glu) + NADP+ (R04109, EC 1.2.1.70). Catalysed by glutamyl-tRNA reductase: hemA (PG915_04825).
3. (S)-4-Amino-5-oxopentanoate <=> 5-Aminolevulinate. 5-Aminolevulinate <=> (S)-4-Amino-5-oxopentanoate (R02272, EC 5.4.3.8). Catalysed by glutamate-1-semialdehyde 2,1-aminomutase: hemL (PG915_03190), PG915_22485.
4. 5-Aminolevulinate <=> Porphobilinogen. 2 5-Aminolevulinate <=> Porphobilinogen + 2 H2O (R00036, EC 4.2.1.24). Catalysed by porphobilinogen synthase: hemB (PG915_00110).
5. Porphobilinogen <=> Hydroxymethylbilane. 4 Porphobilinogen + H2O <=> Hydroxymethylbilane + 4 Ammonia (R00084, EC 2.5.1.61). Catalysed by hydroxymethylbilane synthase: hemC (PG915_01270).
6. Hydroxymethylbilane <=> Uroporphyrinogen III. Hydroxymethylbilane <=> Uroporphyrinogen III + H2O (R03165, EC 4.2.1.75). Catalysed by uroporphyrinogen-III synthase: PG915_01265.
7. Uroporphyrinogen III <=> Coproporphyrinogen III. Uroporphyrinogen III <=> Coproporphyrinogen III + 4 CO2 (R03197, EC 4.1.1.37). Catalysed by uroporphyrinogen decarboxylase: hemE (PG915_01595).
8. Coproporphyrinogen III <=> Protoporphyrinogen IX. Coproporphyrinogen III + Oxygen <=> Protoporphyrinogen IX + 2 CO2 + 2 H2O (R03220, EC 1.3.3.3). Catalysed by coproporphyrinogen III oxidase: hemF (PG915_01010). Alternatively: Coproporphyrinogen III + 2 S-Adenosyl-L-methionine <=> Protoporphyrinogen IX + 2 CO2 + 2 L-Methionine + 2 5'-Deoxyadenosine (R06895, EC 1.3.98.3). Catalysed by oxygen-independent coproporphyrinogen III oxidase: hemN (PG915_01460).
9. Protoporphyrinogen IX <=> Protoporphyrin. Protoporphyrinogen IX + 3 Quinone <=> Protoporphyrin + 3 Hydroquinone (R09489, EC 1.3.5.3). Catalysed by menaquinone-dependent protoporphyrinogen oxidase: hemG (PG915_00625).
10. Protoporphyrin <=> Heme. Protoporphyrin + Fe2+ <=> Heme + 2 H+ (R00310, EC 4.98.1.1). Catalysed by protoporphyrin/coproporphyrin ferrochelatase: hemH (PG915_12700).

Valine/isoleucine biosynthesis, pyruvate => valine / 2-oxobutanoate => isoleucine (module M00019, complete in this genome)
1. Pyruvate <=> (S)-2-Acetolactate. (S)-2-Acetolactate + CO2 <=> 2 Pyruvate (R00226, EC 2.2.1.6). Catalysed by acetolactate synthase I/II/III large subunit: ilvG (PG915_00885), PG915_03210; acetolactate synthase I/III small subunit: ilvN (PG915_03215); acetolactate synthase II small subunit: ilvM (PG915_00880).
2. (S)-2-Acetolactate <=> 3-Hydroxy-3-methyl-2-oxobutanoic acid (R05071, EC 1.1.1.86). Catalysed by ketol-acid reductoisomerase: ilvC (PG915_00575).
3. 3-Hydroxy-3-methyl-2-oxobutanoic acid <=> (R)-2,3-Dihydroxy-3-methylbutanoate. (R)-2,3-Dihydroxy-3-methylbutanoate + NADP+ <=> 3-Hydroxy-3-methyl-2-oxobutanoic acid + NADPH + H+ (R04440, EC 1.1.1.86). Catalysed by ketol-acid reductoisomerase: ilvC.
  Alternative to steps 2-3: (S)-2-Acetolactate => (R)-2,3-Dihydroxy-3-methylbutanoate. (R)-2,3-Dihydroxy-3-methylbutanoate + NADP+ <=> (S)-2-Acetolactate + NADPH + H+ (R04439, EC 1.1.1.86). Catalysed by ketol-acid reductoisomerase: ilvC.
4. (R)-2,3-Dihydroxy-3-methylbutanoate <=> 3-Methyl-2-oxobutanoic acid. (R)-2,3-Dihydroxy-3-methylbutanoate <=> 3-Methyl-2-oxobutanoic acid + H2O (R04441, EC 4.2.1.9). Catalysed by dihydroxy-acid dehydratase: ilvD (PG915_00870).
5. 3-Methyl-2-oxobutanoic acid <=> L-Valine. L-Valine + 2-Oxoglutarate <=> 3-Methyl-2-oxobutanoic acid + L-Glutamate (R01214, EC 2.6.1.42). Catalysed by branched-chain amino acid aminotransferase: PG915_00875.
6. New starting compound: 2-Oxobutanoate <=> (S)-2-Aceto-2-hydroxybutanoate. Pyruvate + 2-Oxobutanoate <=> (S)-2-Aceto-2-hydroxybutanoate + CO2 (R08648, EC 2.2.1.6). Catalysed by acetolactate synthase I/II/III large subunit: ilvG, PG915_03210; acetolactate synthase I/III small subunit: ilvN; acetolactate synthase II small subunit: ilvM.
7. (S)-2-Aceto-2-hydroxybutanoate <=> (R)-3-Hydroxy-3-methyl-2-oxopentanoate (R05069, EC 1.1.1.86). Catalysed by ketol-acid reductoisomerase: ilvC.
8. (R)-3-Hydroxy-3-methyl-2-oxopentanoate <=> (R)-2,3-Dihydroxy-3-methylpentanoate. (R)-2,3-Dihydroxy-3-methylpentanoate + NADP+ <=> (R)-3-Hydroxy-3-methyl-2-oxopentanoate + NADPH + H+ (R05068, EC 1.1.1.86). Catalysed by ketol-acid reductoisomerase: ilvC.
9. (R)-2,3-Dihydroxy-3-methylpentanoate <=> (S)-3-Methyl-2-oxopentanoic acid. (R)-2,3-Dihydroxy-3-methylpentanoate <=> (S)-3-Methyl-2-oxopentanoic acid + H2O (R05070, EC 4.2.1.9). Catalysed by dihydroxy-acid dehydratase: ilvD.
10. (S)-3-Methyl-2-oxopentanoic acid <=> L-Isoleucine. L-Isoleucine + 2-Oxoglutarate <=> (S)-3-Methyl-2-oxopentanoic acid + L-Glutamate (R02199, EC 2.6.1.42). Catalysed by branched-chain amino acid aminotransferase: PG915_00875.

Histidine biosynthesis, PRPP => histidine (module M00026, complete in this genome)
1. 5-Phospho-alpha-D-ribose 1-diphosphate <=> 1-(5-Phospho-D-ribosyl)-ATP. 1-(5-Phospho-D-ribosyl)-ATP + Diphosphate <=> ATP + 5-Phospho-alpha-D-ribose 1-diphosphate (R01071, EC 2.4.2.17). Catalysed by ATP phosphoribosyltransferase: hisG (PG915_11115).
2. 1-(5-Phospho-D-ribosyl)-ATP <=> Phosphoribosyl-AMP. 1-(5-Phospho-D-ribosyl)-ATP + H2O <=> Phosphoribosyl-AMP + Diphosphate (R04035, EC 3.6.1.31). Catalysed by phosphoribosyl-AMP cyclohydrolase / phosphoribosyl-ATP pyrophosphohydrolase: hisIE (PG915_11080).
3. Phosphoribosyl-AMP <=> 5-(5-Phospho-D-ribosylaminoformimino)-1-(5-phosphoribosyl)-imidazole-4-carboxamide. Phosphoribosyl-AMP + H2O <=> 5-(5-Phospho-D-ribosylaminoformimino)-1-(5-phosphoribosyl)-imidazole-4-carboxamide (R04037, EC 3.5.4.19). Catalysed by phosphoribosyl-AMP cyclohydrolase / phosphoribosyl-ATP pyrophosphohydrolase: hisIE.
4. 5-(5-Phospho-D-ribosylaminoformimino)-1-(5-phosphoribosyl)-imidazole-4-carboxamide <=> N-(5'-Phospho-D-1'-ribulosylformimino)-5-amino-1-(5''-phospho-D-ribosyl)-4-imidazolecarboxamide (R04640, EC 5.3.1.16). Catalysed by phosphoribosylformimino-5-aminoimidazole carboxamide ribotide isomerase: hisA (PG915_11090).
5. N-(5'-Phospho-D-1'-ribulosylformimino)-5-amino-1-(5''-phospho-D-ribosyl)-4-imidazolecarboxamide <=> D-erythro-1-(Imidazol-4-yl)glycerol 3-phosphate. N-(5'-Phospho-D-1'-ribulosylformimino)-5-amino-1-(5''-phospho-D-ribosyl)-4-imidazolecarboxamide + L-Glutamine <=> D-erythro-1-(Imidazol-4-yl)glycerol 3-phosphate + 1-(5'-Phosphoribosyl)-5-amino-4-imidazolecarboxamide + L-Glutamate (R04558, EC 4.3.2.10). Catalysed by imidazole glycerol-phosphate synthase subunit HisF: hisF (PG915_11085); imidazole glycerol-phosphate synthase subunit HisH: hisH (PG915_11095).
6. D-erythro-1-(Imidazol-4-yl)glycerol 3-phosphate <=> 3-(Imidazol-4-yl)-2-oxopropyl phosphate. D-erythro-1-(Imidazol-4-yl)glycerol 3-phosphate <=> 3-(Imidazol-4-yl)-2-oxopropyl phosphate + H2O (R03457, EC 4.2.1.19). Catalysed by imidazoleglycerol-phosphate dehydratase / histidinol-phosphatase: hisB (PG915_11100).
7. 3-(Imidazol-4-yl)-2-oxopropyl phosphate <=> L-Histidinol phosphate. L-Histidinol phosphate + 2-Oxoglutarate <=> 3-(Imidazol-4-yl)-2-oxopropyl phosphate + L-Glutamate (R03243, EC 2.6.1.9). Catalysed by histidinol-phosphate aminotransferase: hisC (PG915_11105).
8. L-Histidinol phosphate <=> L-Histidinol. L-Histidinol phosphate + H2O <=> L-Histidinol + Orthophosphate (R03013, EC 3.1.3.15). Catalysed by imidazoleglycerol-phosphate dehydratase / histidinol-phosphatase: hisB.
9. L-Histidinol <=> L-Histidinal. L-Histidinol + NAD+ <=> L-Histidinal + NADH + H+ (R03012, EC 1.1.1.23). Catalysed by histidinol dehydrogenase: hisD (PG915_11110).
10. L-Histidinal <=> L-Histidine. L-Histidinal + H2O + NAD+ <=> L-Histidine + NADH + H+ (R01163, EC 1.1.1.23). Catalysed by histidinol dehydrogenase: hisD.

Riboflavin biosynthesis, plants and bacteria, GTP => riboflavin/FMN/FAD (module M00125, complete in this genome)
1. GTP <=> 2,5-Diamino-6-(5-phospho-D-ribosylamino)pyrimidin-4(3H)-one. GTP + 4 H2O <=> Formate + 2,5-Diamino-6-(5-phospho-D-ribosylamino)pyrimidin-4(3H)-one + 2 Orthophosphate (R00425, EC 3.5.4.25). Catalysed by GTP cyclohydrolase II: ribA (PG915_06805); 3,4-dihydroxy 2-butanone 4-phosphate synthase / GTP cyclohydrolase II: ribBA (PG915_12395).
2. 2,5-Diamino-6-(5-phospho-D-ribosylamino)pyrimidin-4(3H)-one <=> 5-Amino-6-(5'-phosphoribosylamino)uracil. 2,5-Diamino-6-(5-phospho-D-ribosylamino)pyrimidin-4(3H)-one + H2O <=> 5-Amino-6-(5'-phosphoribosylamino)uracil + Ammonia (R03459, EC 3.5.4.26). Catalysed by diaminohydroxyphosphoribosylaminopyrimidine deaminase / 5-amino-6-(5-phosphoribosylamino)uracil reductase: ribD (PG915_12405).
3. 5-Amino-6-(5'-phosphoribosylamino)uracil <=> 5-Amino-6-(5'-phospho-D-ribitylamino)uracil. 5-Amino-6-(5'-phospho-D-ribitylamino)uracil + NADP+ <=> 5-Amino-6-(5'-phosphoribosylamino)uracil + NADPH + H+ (R03458, EC 1.1.1.193). Catalysed by diaminohydroxyphosphoribosylaminopyrimidine deaminase / 5-amino-6-(5-phosphoribosylamino)uracil reductase: ribD.
4. 5-Amino-6-(5'-phospho-D-ribitylamino)uracil <=> 5-Amino-6-(1-D-ribitylamino)uracil. 5-Amino-6-(5'-phospho-D-ribitylamino)uracil + H2O <=> 5-Amino-6-(1-D-ribitylamino)uracil + Orthophosphate (R07280, EC 3.1.3.104). Catalysed by FMN hydrolase / 5-amino-6-(5-phospho-D-ribitylamino)uracil phosphatase: yigB (PG915_01310).
5. New starting compound: D-Ribulose 5-phosphate <=> L-3,4-Dihydroxybutan-2-one 4-phosphate. D-Ribulose 5-phosphate <=> L-3,4-Dihydroxybutan-2-one 4-phosphate + Formate (R07281, EC 4.1.99.12). Catalysed by 3,4-dihydroxy 2-butanone 4-phosphate synthase: ribB (PG915_03945); 3,4-dihydroxy 2-butanone 4-phosphate synthase / GTP cyclohydrolase II: ribBA.
6. 5-Amino-6-(1-D-ribitylamino)uracil + L-3,4-Dihydroxybutan-2-one 4-phosphate <=> 6,7-Dimethyl-8-(D-ribityl)lumazine. 5-Amino-6-(1-D-ribitylamino)uracil + L-3,4-Dihydroxybutan-2-one 4-phosphate <=> 6,7-Dimethyl-8-(D-ribityl)lumazine + 2 H2O + Orthophosphate (R04457, EC 2.5.1.78). Catalysed by 6,7-dimethyl-8-ribityllumazine synthase: ribE (PG915_12390).
7. 6,7-Dimethyl-8-(D-ribityl)lumazine <=> Riboflavin. 2 6,7-Dimethyl-8-(D-ribityl)lumazine <=> Riboflavin + 5-Amino-6-(1-D-ribitylamino)uracil (R00066, EC 2.5.1.9). Catalysed by riboflavin synthase: PG915_06655, PG915_12400.
8. Riboflavin <=> FMN. ATP + Riboflavin <=> ADP + FMN (R00549, EC 2.7.1.26). Catalysed by riboflavin kinase / FMN adenylyltransferase: ribF (PG915_13585).
9. FMN <=> FAD. ATP + FMN <=> Diphosphate + FAD (R00161, EC 2.7.7.2). Catalysed by riboflavin kinase / FMN adenylyltransferase: ribF.

Menaquinone biosynthesis, chorismate (+ polyprenyl-PP) => menaquinol (module M00116, complete in this genome)
1. Chorismate <=> Isochorismate (R01717, EC 5.4.4.2). Catalysed by menaquinone-specific isochorismate synthase: PG915_05080.
2. Isochorismate <=> 2-Succinyl-5-enolpyruvyl-6-hydroxy-3-cyclohexene-1-carboxylate. Isochorismate + 2-Oxoglutarate <=> 2-Succinyl-5-enolpyruvyl-6-hydroxy-3-cyclohexene-1-carboxylate + CO2 (R08165, EC 2.2.1.9). Catalysed by 2-succinyl-5-enolpyruvyl-6-hydroxy-3-cyclohexene-1-carboxylate synthase: menD (PG915_05085).
3. 2-Succinyl-5-enolpyruvyl-6-hydroxy-3-cyclohexene-1-carboxylate <=> (1R,6R)-6-Hydroxy-2-succinylcyclohexa-2,4-diene-1-carboxylate. 2-Succinyl-5-enolpyruvyl-6-hydroxy-3-cyclohexene-1-carboxylate <=> (1R,6R)-6-Hydroxy-2-succinylcyclohexa-2,4-diene-1-carboxylate + Pyruvate (R08166, EC 4.2.99.20). Catalysed by 2-succinyl-6-hydroxy-2,4-cyclohexadiene-1-carboxylate synthase: menH (PG915_05090).
4. (1R,6R)-6-Hydroxy-2-succinylcyclohexa-2,4-diene-1-carboxylate <=> 2-Succinylbenzoate. 2-Succinylbenzoate + H2O <=> (1R,6R)-6-Hydroxy-2-succinylcyclohexa-2,4-diene-1-carboxylate (R04031, EC 4.2.1.113). Catalysed by o-succinylbenzoate synthase: menC (PG915_05100).
5. 2-Succinylbenzoate <=> 2-Succinylbenzoyl-CoA. ATP + 2-Succinylbenzoate + CoA <=> AMP + Diphosphate + 2-Succinylbenzoyl-CoA (R04030, EC 6.2.1.26). Catalysed by o-succinylbenzoate---CoA ligase: menE (PG915_05105).
6. 2-Succinylbenzoyl-CoA <=> 1,4-Dihydroxy-2-naphthoyl-CoA. 2-Succinylbenzoyl-CoA <=> 1,4-Dihydroxy-2-naphthoyl-CoA + H2O (R07263, EC 4.1.3.36). Catalysed by naphthoate synthase: menB (PG915_05095).
7. 1,4-Dihydroxy-2-naphthoyl-CoA <=> 1,4-Dihydroxy-2-naphthoate. 1,4-Dihydroxy-2-naphthoyl-CoA + H2O <=> 1,4-Dihydroxy-2-naphthoate + CoA (R07262, EC 3.1.2.28). Catalysed by 1,4-dihydroxy-2-naphthoyl-CoA hydrolase: PG915_23565.
8. 1,4-Dihydroxy-2-naphthoate + all-trans-Polyprenyl diphosphate <=> Demethylmenaquinol. all-trans-Polyprenyl diphosphate + 1,4-Dihydroxy-2-naphthoate <=> Demethylmenaquinol + Diphosphate + CO2 (R10757, EC 2.5.1.74). Catalysed by 1,4-dihydroxy-2-naphthoate polyprenyltransferase: PG915_02180.
9. Demethylmenaquinol <=> Menaquinol. Demethylmenaquinol + S-Adenosyl-L-methionine <=> Menaquinol + S-Adenosyl-L-homocysteine (R09736, EC 2.1.1.163). Catalysed by demethylmenaquinone methyltransferase / 2-methoxy-6-polyprenyl-1,4-benzoquinol methylase: ubiE (PG915_00145).

Ubiquinone biosynthesis, prokaryotes, chorismate (+ polyprenyl-PP) => ubiquinol (module M00117, complete in this genome)
1. Chorismate <=> 4-Hydroxybenzoate. 4-Hydroxybenzoate + Pyruvate <=> Chorismate (R01302, EC 4.1.3.40). Catalysed by chorismate lyase: PG915_01425.
2. 4-Hydroxybenzoate + all-trans-Polyprenyl diphosphate <=> 4-Hydroxy-3-polyprenylbenzoate. all-trans-Polyprenyl diphosphate + 4-Hydroxybenzoate <=> 4-Hydroxy-3-polyprenylbenzoate + Diphosphate (R05000, EC 2.5.1.39). Catalysed by 4-hydroxybenzoate polyprenyltransferase: ubiA (PG915_01430).
3. 4-Hydroxy-3-polyprenylbenzoate <=> 2-Polyprenylphenol. 2-Polyprenylphenol + CO2 <=> 4-Hydroxy-3-polyprenylbenzoate (R04985, EC 4.1.1.98). Catalysed by 4-hydroxy-3-polyprenylbenzoate decarboxylase: ubiD (PG915_01205); flavin prenyltransferase: PG915_15100.
4. 2-Polyprenylphenol <=> 2-Polyprenyl-6-hydroxyphenol. 2-Polyprenylphenol + NADPH + H+ + Oxygen <=> 2-Polyprenyl-6-hydroxyphenol + NADP+ + H2O (R08768, EC 1.14.13.240). Catalysed by 2-polyprenylphenol 6-hydroxylase: PG915_14445.
5. 2-Polyprenyl-6-hydroxyphenol <=> 2-Polyprenyl-6-methoxyphenol. 2-Polyprenyl-6-hydroxyphenol + S-Adenosyl-L-methionine <=> 2-Polyprenyl-6-methoxyphenol + S-Adenosyl-L-homocysteine (R08769, EC 2.1.1.222). Catalysed by 2-polyprenyl-6-hydroxyphenyl methylase / 3-demethylubiquinone-9 3-methyltransferase: ubiG (PG915_06990).
6. 2-Polyprenyl-6-methoxyphenol <=> 2-Methoxy-6-all-trans-polyprenyl-1,4-benzoquinol. 2-Polyprenyl-6-methoxyphenol + Oxygen <=> 2-Methoxy-6-all-trans-polyprenyl-1,4-benzoquinol + H2O (R12658, EC 1.14.13.-). Catalysed by 2-octaprenyl-6-methoxyphenol hydroxylase: ubiH (PG915_14450).
7. 2-Methoxy-6-all-trans-polyprenyl-1,4-benzoquinol <=> 5-Methoxy-2-methyl-3-(all-trans-polyprenyl)benzene-1,4-diol. S-Adenosyl-L-methionine + 2-Methoxy-6-all-trans-polyprenyl-1,4-benzoquinol <=> S-Adenosyl-L-homocysteine + 5-Methoxy-2-methyl-3-(all-trans-polyprenyl)benzene-1,4-diol (R09737, EC 2.1.1.201). Catalysed by demethylmenaquinone methyltransferase / 2-methoxy-6-polyprenyl-1,4-benzoquinol methylase: ubiE.
8. 5-Methoxy-2-methyl-3-(all-trans-polyprenyl)benzene-1,4-diol <=> 3-Demethylubiquinol. 5-Methoxy-2-methyl-3-(all-trans-polyprenyl)benzene-1,4-diol + Reduced acceptor + Oxygen <=> 3-Demethylubiquinol + Acceptor + H2O (R12067, EC 1.14.99.60). Catalysed by 3-demethoxyubiquinol 3-hydroxylase: PG915_04695.
9. 3-Demethylubiquinol <=> Ubiquinol. S-Adenosyl-L-methionine + 3-Demethylubiquinol <=> S-Adenosyl-L-homocysteine + Ubiquinol (R12657, EC 2.1.1.64). Catalysed by 2-polyprenyl-6-hydroxyphenyl methylase / 3-demethylubiquinone-9 3-methyltransferase: ubiG.

C5 isoprenoid biosynthesis, non-mevalonate pathway (module M00096, complete in this genome)
1. D-Glyceraldehyde 3-phosphate + Pyruvate <=> 1-Deoxy-D-xylulose 5-phosphate. Pyruvate + D-Glyceraldehyde 3-phosphate <=> 1-Deoxy-D-xylulose 5-phosphate + CO2 (R05636, EC 2.2.1.7). Catalysed by 1-deoxy-D-xylulose-5-phosphate synthase: dxs (PG915_12935).
2. 1-Deoxy-D-xylulose 5-phosphate <=> 2-C-Methyl-D-erythritol 4-phosphate. 2-C-Methyl-D-erythritol 4-phosphate + NADP+ <=> 1-Deoxy-D-xylulose 5-phosphate + NADPH + H+ (R05688, EC 1.1.1.267). Catalysed by 1-deoxy-D-xylulose-5-phosphate reductoisomerase: ispC (PG915_04280).
3. 2-C-Methyl-D-erythritol 4-phosphate <=> 4-(Cytidine 5'-diphospho)-2-C-methyl-D-erythritol. 2-C-Methyl-D-erythritol 4-phosphate + CTP <=> 4-(Cytidine 5'-diphospho)-2-C-methyl-D-erythritol + Diphosphate (R05633, EC 2.7.7.60). Catalysed by 2-C-methyl-D-erythritol 4-phosphate cytidylyltransferase: ispD (PG915_03055).
4. 4-(Cytidine 5'-diphospho)-2-C-methyl-D-erythritol <=> 2-Phospho-4-(cytidine 5'-diphospho)-2-C-methyl-D-erythritol. 4-(Cytidine 5'-diphospho)-2-C-methyl-D-erythritol + ATP <=> 2-Phospho-4-(cytidine 5'-diphospho)-2-C-methyl-D-erythritol + ADP (R05634, EC 2.7.1.148). Catalysed by 4-diphosphocytidyl-2-C-methyl-D-erythritol kinase: ispE (PG915_04815).
5. 2-Phospho-4-(cytidine 5'-diphospho)-2-C-methyl-D-erythritol <=> 2-C-Methyl-D-erythritol 2,4-cyclodiphosphate. 2-Phospho-4-(cytidine 5'-diphospho)-2-C-methyl-D-erythritol <=> 2-C-Methyl-D-erythritol 2,4-cyclodiphosphate + CMP (R05637, EC 4.6.1.12). Catalysed by 2-C-methyl-D-erythritol 2,4-cyclodiphosphate synthase: ispF (PG915_03060).
6. 2-C-Methyl-D-erythritol 2,4-cyclodiphosphate <=> 1-Hydroxy-2-methyl-2-butenyl 4-diphosphate. 2-C-Methyl-D-erythritol 2,4-cyclodiphosphate + 2 Reduced ferredoxin <=> 1-Hydroxy-2-methyl-2-butenyl 4-diphosphate + H2O + 2 Oxidized ferredoxin (R08689, EC 1.17.7.1). Catalysed by (E)-4-hydroxy-3-methylbut-2-enyl-diphosphate synthase: ispG (PG915_03845). Alternatively: 1-Hydroxy-2-methyl-2-butenyl 4-diphosphate + H2O + Oxidized flavodoxin <=> 2-C-Methyl-D-erythritol 2,4-cyclodiphosphate + Reduced flavodoxin (R10859, EC 1.17.7.3). Catalysed by (E)-4-hydroxy-3-methylbut-2-enyl-diphosphate synthase: ispG.
7. 1-Hydroxy-2-methyl-2-butenyl 4-diphosphate <=> Isopentenyl diphosphate. 1-Hydroxy-2-methyl-2-butenyl 4-diphosphate + 2 Reduced ferredoxin + 2 H+ <=> Isopentenyl diphosphate + 2 Oxidized ferredoxin + H2O (R05884, EC 1.17.7.4). Catalysed by 4-hydroxy-3-methylbut-2-en-1-yl diphosphate reductase: ispH (PG915_13565).
8. Isopentenyl diphosphate <=> Dimethylallyl diphosphate (R01123, EC 5.3.3.2). Catalysed by isopentenyl-diphosphate Delta-isomerase: idi (PG915_21975).

Ubiquinone biosynthesis, O2-independent, prokaryotes, chorismate (+ polyprenyl-PP) => ubiquinol (module M00989, complete in this genome)
1. Chorismate <=> 4-Hydroxybenzoate. Reaction R01302 (PG915_01425), as in step 1 of module M00117.
2. 4-Hydroxybenzoate + all-trans-Polyprenyl diphosphate <=> 4-Hydroxy-3-polyprenylbenzoate. Reaction R05000 (ubiA), as in step 2 of module M00117.
3. 4-Hydroxy-3-polyprenylbenzoate <=> 2-Polyprenylphenol. Reaction R04985 (ubiD, PG915_15100), as in step 3 of module M00117.
4. 2-Polyprenylphenol <=> 2-Polyprenyl-6-hydroxyphenol. 2-Polyprenylphenol + Prephenate + Acceptor <=> 2-Polyprenyl-6-hydroxyphenol + Phenylpyruvate + CO2 + Reduced acceptor (R13439, EC 1.97.1.15). Catalysed by 2-(all-trans-polyprenyl)phenol 6-hydroxylase (prephenate) UbiU: PG915_13445; 2-(all-trans-polyprenyl)phenol 6-hydroxylase (prephenate) UbiV: PG915_13450.
5. 2-Polyprenyl-6-hydroxyphenol <=> 2-Polyprenyl-6-methoxyphenol. Reaction R08769 (ubiG), as in step 5 of module M00117.
6. 2-Polyprenyl-6-methoxyphenol <=> 2-Methoxy-6-all-trans-polyprenyl-1,4-benzoquinol. 2-Polyprenyl-6-methoxyphenol + Prephenate + Acceptor <=> 2-Methoxy-6-all-trans-polyprenyl-1,4-benzoquinol + Phenylpyruvate + CO2 + Reduced acceptor (R13440, EC 1.97.1.15). Catalysed by 2-(all-trans-polyprenyl)phenol 6-hydroxylase (prephenate) UbiU: PG915_13445; 2-(all-trans-polyprenyl)phenol 6-hydroxylase (prephenate) UbiV: PG915_13450.
7. 2-Methoxy-6-all-trans-polyprenyl-1,4-benzoquinol <=> 5-Methoxy-2-methyl-3-(all-trans-polyprenyl)benzene-1,4-diol. Reaction R09737 (ubiE), as in step 7 of module M00117.
8. 5-Methoxy-2-methyl-3-(all-trans-polyprenyl)benzene-1,4-diol <=> 3-Demethylubiquinol. 5-Methoxy-2-methyl-3-(all-trans-polyprenyl)benzene-1,4-diol + Prephenate + Acceptor <=> 3-Demethylubiquinol + Phenylpyruvate + CO2 + Reduced acceptor (R13441, EC 1.97.1.15). Catalysed by 2-(all-trans-polyprenyl)phenol 6-hydroxylase (prephenate) UbiU: PG915_13445; 2-(all-trans-polyprenyl)phenol 6-hydroxylase (prephenate) UbiV: PG915_13450.
9. 3-Demethylubiquinol <=> Ubiquinol. Reaction R12657 (ubiG), as in step 9 of module M00117.

Shikimate pathway, phosphoenolpyruvate + erythrose-4P => chorismate (module M00022, complete in this genome)
1. Phosphoenolpyruvate + D-Erythrose 4-phosphate <=> 2-Dehydro-3-deoxy-D-arabino-heptonate 7-phosphate. Phosphoenolpyruvate + D-Erythrose 4-phosphate + H2O <=> 2-Dehydro-3-deoxy-D-arabino-heptonate 7-phosphate + Orthophosphate (R01826, EC 2.5.1.54). Catalysed by 3-deoxy-7-phosphoheptulonate synthase: PG915_03510, PG915_08550, aroG (PG915_22935).
2. 2-Dehydro-3-deoxy-D-arabino-heptonate 7-phosphate <=> 3-Dehydroquinate. 2-Dehydro-3-deoxy-D-arabino-heptonate 7-phosphate <=> 3-Dehydroquinate + Orthophosphate (R03083, EC 4.2.3.4). Catalysed by 3-dehydroquinate synthase: aroB (PG915_02340).
3. 3-Dehydroquinate <=> 3-Dehydroshikimate. 3-Dehydroquinate <=> 3-Dehydroshikimate + H2O (R03084, EC 4.2.1.10). Catalysed by 3-dehydroquinate dehydratase II: aroQ (PG915_07485), aroQ (PG915_15900).
4. 3-Dehydroshikimate <=> Shikimate. Shikimate + NADP+ <=> 3-Dehydroshikimate + NADPH + H+ (R02413, EC 1.1.1.25). Catalysed by shikimate dehydrogenase: aroE (PG915_01015).
5. Shikimate <=> Shikimate 3-phosphate. ATP + Shikimate <=> ADP + Shikimate 3-phosphate (R02412, EC 2.7.1.71). Catalysed by shikimate kinase: aroK (PG915_02335).
6. Shikimate 3-phosphate <=> 5-O-(1-Carboxyvinyl)-3-phosphoshikimate. Phosphoenolpyruvate + Shikimate 3-phosphate <=> Orthophosphate + 5-O-(1-Carboxyvinyl)-3-phosphoshikimate (R03460, EC 2.5.1.19). Catalysed by 3-phosphoshikimate 1-carboxyvinyltransferase: aroA (PG915_11210).
7. 5-O-(1-Carboxyvinyl)-3-phosphoshikimate <=> Chorismate. 5-O-(1-Carboxyvinyl)-3-phosphoshikimate <=> Chorismate + Orthophosphate (R01714, EC 4.2.3.5). Catalysed by chorismate synthase: aroC (PG915_11810).

Tryptophan biosynthesis, chorismate => tryptophan (module M00023, complete in this genome)
1. Chorismate <=> Anthranilate. Chorismate + Ammonia <=> Anthranilate + Pyruvate + H2O (R00985, EC 4.1.3.27). Catalysed by anthranilate synthase component I: PG915_10525; anthranilate synthase component II: PG915_10530. Alternatively: Chorismate + L-Glutamine <=> Anthranilate + Pyruvate + L-Glutamate (R00986, EC 4.1.3.27). Catalysed by anthranilate synthase component I: PG915_10525; anthranilate synthase component II: PG915_10530.
2. Anthranilate <=> N-(5-Phospho-D-ribosyl)anthranilate. N-(5-Phospho-D-ribosyl)anthranilate + Diphosphate <=> Anthranilate + 5-Phospho-alpha-D-ribose 1-diphosphate (R01073, EC 2.4.2.18). Catalysed by anthranilate phosphoribosyltransferase: trpD (PG915_10535).
3. N-(5-Phospho-D-ribosyl)anthranilate <=> 1-(2-Carboxyphenylamino)-1-deoxy-D-ribulose 5-phosphate (R03509, EC 5.3.1.24). Catalysed by indole-3-glycerol phosphate synthase / phosphoribosylanthranilate isomerase: trpCF (PG915_10540).
4. 1-(2-Carboxyphenylamino)-1-deoxy-D-ribulose 5-phosphate <=> Indoleglycerol phosphate. 1-(2-Carboxyphenylamino)-1-deoxy-D-ribulose 5-phosphate <=> Indoleglycerol phosphate + CO2 + H2O (R03508, EC 4.1.1.48). Catalysed by indole-3-glycerol phosphate synthase / phosphoribosylanthranilate isomerase: trpCF.
5. Indoleglycerol phosphate <=> L-Tryptophan. L-Serine + Indoleglycerol phosphate <=> L-Tryptophan + D-Glyceraldehyde 3-phosphate + H2O (R02722, EC 4.2.1.20). Catalysed by tryptophan synthase alpha chain: trpA (PG915_10550); tryptophan synthase beta chain: trpB (PG915_10545).

Glyoxylate cycle (module M00012, complete in this genome)
1. Acetyl-CoA + Oxaloacetate <=> Citrate. Citrate + CoA <=> Acetyl-CoA + H2O + Oxaloacetate (R00351, EC 2.3.3.1, 2.3.3.5). Catalysed by citrate synthase: PG915_04365; 2-methylcitrate synthase: prpC (PG915_09250).
2. Citrate <=> cis-Aconitate. Citrate <=> cis-Aconitate + H2O (R01325, EC 4.2.1.3). Catalysed by aconitate hydratase 2 / 2-methylisocitrate dehydratase: acnB (PG915_03170).
3. cis-Aconitate <=> Isocitrate. Isocitrate <=> cis-Aconitate + H2O (R01900, EC 4.2.1.3). Catalysed by aconitate hydratase 2 / 2-methylisocitrate dehydratase: acnB.
4. Isocitrate <=> Glyoxylate. Isocitrate <=> Succinate + Glyoxylate (R00479, EC 4.1.3.1). Catalysed by isocitrate/methylisocitrate lyase: PG915_18215.
5. Acetyl-CoA + Glyoxylate <=> (S)-Malate. (S)-Malate + CoA <=> Acetyl-CoA + H2O + Glyoxylate (R00472, EC 2.3.3.9). Catalysed by malate synthase: PG915_18205.
6. (S)-Malate <=> Oxaloacetate. (S)-Malate + NAD+ <=> Oxaloacetate + NADH + H+ (R00342, EC 1.1.1.37). Catalysed by malate dehydrogenase: mdh (PG915_13970).

Threonine biosynthesis, aspartate => homoserine => threonine (module M00018, complete in this genome)
1. L-Aspartate <=> 4-Phospho-L-aspartate. ATP + L-Aspartate <=> ADP + 4-Phospho-L-aspartate (R00480, EC 2.7.2.4). Catalysed by aspartate kinase: PG915_14660, lysC (PG915_14855); bifunctional aspartokinase / homoserine dehydrogenase 1: thrA (PG915_03450); bifunctional aspartokinase / homoserine dehydrogenase 2: PG915_02235.
2. 4-Phospho-L-aspartate <=> L-Aspartate 4-semialdehyde. L-Aspartate 4-semialdehyde + Orthophosphate + NADP+ <=> 4-Phospho-L-aspartate + NADPH + H+ (R02291, EC 1.2.1.11). Catalysed by aspartate-semialdehyde dehydrogenase: asd (PG915_05455), PG915_05945.
3. L-Aspartate 4-semialdehyde <=> L-Homoserine. L-Homoserine + NAD+ <=> L-Aspartate 4-semialdehyde + NADH + H+ (R01773, EC 1.1.1.3). Catalysed by bifunctional aspartokinase / homoserine dehydrogenase 1: thrA; bifunctional aspartokinase / homoserine dehydrogenase 2: PG915_02235. Alternatively: L-Homoserine + NADP+ <=> L-Aspartate 4-semialdehyde + NADPH + H+ (R01775, EC 1.1.1.3). Catalysed by bifunctional aspartokinase / homoserine dehydrogenase 1: thrA; bifunctional aspartokinase / homoserine dehydrogenase 2: PG915_02235.
4. L-Homoserine <=> O-Phospho-L-homoserine. ATP + L-Homoserine <=> ADP + O-Phospho-L-homoserine (R01771, EC 2.7.1.39). Catalysed by homoserine kinase: thrB (PG915_03455).
5. O-Phospho-L-homoserine <=> L-Threonine. O-Phospho-L-homoserine + H2O <=> L-Threonine + Orthophosphate (R01466, EC 4.2.3.1). Catalysed by threonine synthase: thrC (PG915_03460).
